melibiose degradation in an organism or community that the file does not name
Subsystem of filtered-Reactions.tbl (DriesClose/Validation-PaRMMoSaHN), a genome-scale metabolic model of an organism or community that the file does not name. It holds 30 reactions and 2 genes.

- H2O + Galactosylglycerol => Glycerol + Galactose in the cytosol. Galactosylglycerol galactohydrolase (EC 3.2.1.22), encoded by BPNJPA_10560 or BPNJPA_10565.
- H2O + Galactinol => Galactose + L-Inositol in the cytosol. 3-O-alpha-D-Galactosyl-1D-myo-inositol galactohydrolase (EC 3.2.1.22), encoded by BPNJPA_10560 or BPNJPA_10565.
- H2O + Epimelibiose => Galactose + D-Mannose in the cytosol. Epimelibiose galactohydrolase (EC 3.2.1.22), encoded by BPNJPA_10560 or BPNJPA_10565.
- H2O + Melibiitol => Galactose + Sorbitol in the cytosol. Melibiitol galactohydrolase (EC 3.2.1.22), encoded by BPNJPA_10560 or BPNJPA_10565.
- H2O + Stachyose => Galactose + Melitose in the cytosol. a-galactosidase (stachyose) (EC 3.2.1.22), encoded by BPNJPA_10560 or BPNJPA_10565.
- H2O + Melitose => Sucrose + Galactose in the cytosol. Raffinose galactohydrolase (EC 3.2.1.22), encoded by BPNJPA_10560 or BPNJPA_10565.
- H2O + Melitose => Sucrose + beta D-Galactose in the cytosol. Raffinose galactohydrolase (EC 3.2.1.22), encoded by BPNJPA_10560 or BPNJPA_10565.
- H2O + Melitose => Sucrose + alpha-D-Galactose in the cytosol. Raffinose galactohydrolase (EC 3.2.1.22), encoded by BPNJPA_10560 or BPNJPA_10565.
- H2O + Digalactosylceramide <=> Galactose + Cerebroside in the cytosol. alpha-galactosidase, putative / melibiase, putative / alpha-D-galactoside galactohydrolase, putative (EC 3.2.1.22), encoded by BPNJPA_10560 or BPNJPA_10565.
- H2O + DGDG <=> Galactose + MGDG in the cytosol. alpha-galactosidase, putative / melibiase, putative / alpha-D-galactoside galactohydrolase, putative (EC 3.2.1.22), encoded by BPNJPA_10560 or BPNJPA_10565.
- H2O + Manninotriose => Galactose + Melibiose in the cytosol. rxn03838 (EC 3.2.1.22), encoded by BPNJPA_10560 or BPNJPA_10565.
- H2O + Melibiose => D-Glucose + Galactose in the cytosol. melibiose galactohydrolase (EC 3.2.1.22), encoded by BPNJPA_10560 or BPNJPA_10565.
- H2O + Melibiose => beta-D-Glucose + alpha-D-Galactose in the cytosol. alpha-D-galactosidase (EC 3.2.1.22), encoded by BPNJPA_10560 or BPNJPA_10565.
- H2O + Melibiose => ALPHA-D-GLUCOSE + alpha-D-Galactose in the cytosol. melibiose galactohydrolase (EC 3.2.1.22), encoded by BPNJPA_10560 or BPNJPA_10565.
- H2O + Digalactosylceramide => Galactose + Cerebroside in the cytosol. Digalactosylceramide galactohydrolase (EC 3.2.1.22), encoded by BPNJPA_10560 or BPNJPA_10565.
- H2O + DGDG => Galactose + MGDG in the cytosol. Digalactosyl-diacylglycerol galactohydrolase (EC 3.2.1.22), encoded by BPNJPA_10560 or BPNJPA_10565.
- H2O + Galactosylglycerol => Glycerol + beta D-Galactose in the cytosol. Galactosylglycerol galactohydrolase (EC 3.2.1.22), encoded by BPNJPA_10560 or BPNJPA_10565.
- H2O + Galactosylglycerol => Glycerol + alpha-D-Galactose in the cytosol. Galactosylglycerol galactohydrolase (EC 3.2.1.22), encoded by BPNJPA_10560 or BPNJPA_10565.
- H2O + Galactinol => L-Inositol + beta D-Galactose in the cytosol. 1-alpha-D-Galactosyl-myo-inositol galactohydrolase (EC 3.2.1.22), encoded by BPNJPA_10560 or BPNJPA_10565.
- H2O + Galactinol => L-Inositol + alpha-D-Galactose in the cytosol. 1-alpha-D-Galactosyl-myo-inositol galactohydrolase (EC 3.2.1.22), encoded by BPNJPA_10560 or BPNJPA_10565.
- H2O + Epimelibiose => alpha-D-Galactose + ALPHA-D-MANNOSE in the cytosol. Epimelibiose galactohydrolase (EC 3.2.1.22), encoded by BPNJPA_10560 or BPNJPA_10565.
- H2O + Melibiitol => Sorbitol + beta D-Galactose in the cytosol. Melibiitol galactohydrolase (EC 3.2.1.22), encoded by BPNJPA_10560 or BPNJPA_10565.
- H2O + Melibiitol => Sorbitol + alpha-D-Galactose in the cytosol. Melibiitol galactohydrolase (EC 3.2.1.22), encoded by BPNJPA_10560 or BPNJPA_10565.
- H2O + Stachyose => Melitose + beta D-Galactose in the cytosol. R03634 (EC 3.2.1.22), encoded by BPNJPA_10560 or BPNJPA_10565.
- H2O + Stachyose => Melitose + alpha-D-Galactose in the cytosol. R03634 (EC 3.2.1.22), encoded by BPNJPA_10560 or BPNJPA_10565.
- H2O + Digalactosylceramide => beta D-Galactose + Cerebroside in the cytosol. Digalactosylceramide galactohydrolase (EC 3.2.1.22), encoded by BPNJPA_10560 or BPNJPA_10565.
- H2O + Digalactosylceramide => Cerebroside + alpha-D-Galactose in the cytosol. Digalactosylceramide galactohydrolase (EC 3.2.1.22), encoded by BPNJPA_10560 or BPNJPA_10565.
- H2O + 2,3-Di-O-acyl-1-O-(6-O-alpha-D-galactosyl-beta-D-galactosyl)-D- glycerol => beta D-Galactose + MGDG in the cytosol. Digalactosyl-diacylglycerol galactohydrolase (EC 3.2.1.22), encoded by BPNJPA_10560 or BPNJPA_10565.
- H2O + 2,3-Di-O-acyl-1-O-(6-O-alpha-D-galactosyl-beta-D-galactosyl)-D- glycerol => MGDG + alpha-D-Galactose in the cytosol. Digalactosyl-diacylglycerol galactohydrolase (EC 3.2.1.22), encoded by BPNJPA_10560 or BPNJPA_10565.
- H2O + Manninotriose => Melibiose + alpha-D-Galactose in the cytosol. R05549 (EC 3.2.1.22), encoded by BPNJPA_10560 or BPNJPA_10565.